Inositol phosphate metabolism in Escherichia coli KTE7
Subsystem of AGORA2 Escherichia coli KTE7, a genome-scale metabolic model of Escherichia coli KTE7, version 2.01. It holds 11 reactions and 10 genes.

reaction | equation | compartment | EC | gene rule | PMID
HMR_6549: 1-Phosphatidyl-1D-Myo-Inositol-3, 4-Bisphosphate 4-Phosphohydrolase | Water + 1-phosphatidyl-1D-myo-inositol 3,4-bisphosphate(5-) => 1-phosphatidyl-1D-myo-inositol 3-phosphate(3-) + hydrogenphosphate | cytosol | 3.1.3.66 | WAW_RS23310 | -
HMR_6550: Phosphatidylinositol-3, 4, 5-Trisphosphate 3-Phosphatase | Water + 1-phosphatidyl-1D-myo-inositol 3,4-bisphosphate(5-) => 1-phosphatidyl-1D-myo-inositol 4-phosphate(3-) + hydrogenphosphate | cytosol | 3.1.3.67 | WP_000106823.1 | -
PMIPPT: ATP:1-phosphatidyl-1D-myo-inositol-4-phosphate 5-phosphotransferase | ATP + 1-phosphatidyl-1D-myo-inositol 4-phosphate(3-) <=> ADP + proton + phosphatidylinositol 4,5-bisphosphate | cytosol | - | WP_000818618.1 or WP_000193383.1 | -
PITPPH: Phosphatidylinositol-3,4,5-trisphosphate 3-phosphohydrolase | Water + 1-phosphatidyl-1D-myo-inositol 3,4,5-trisphosphate(7-) <=> phosphatidylinositol 4,5-bisphosphate + hydrogenphosphate | cytosol | - | WP_000949113.1 | -
MI13PP: Inositol-1, 3-Bisphosphate 3-Phosphatase | Water + 1D-myo-Inositol 1,3-bisphosphate => 1D-myo-inositol 1-phosphate(2-) + hydrogenphosphate | cytosol | 3.1.3.64 | WP_000106823.1 | -
MI1PP: Myo-Inositol 1-Phosphatase | Water + 1D-myo-inositol 1-phosphate(2-) => myo-inositol + hydrogenphosphate | cytosol | 3.1.3.25 | WAW_RS08210 | -
MI145PK: Inositol-1, 4, 5-Trisphosphate 3-Kinase | ATP + 1D-myo-inositol 1,4,5-trisphosphate(6-) => ADP + proton + 1D-myo-inositol 1,3,4,5-tetrakisphosphate(8-) | cytosol | - | WAW_RS17680 or WP_000570549.1 | -
MI34PP: Inositol-3, 4-Bisphosphate 4-Phosphatase | Water + 1D-myo-Inositol 3,4-bisphosphate => 1D-myo-inositol 3-phosphate(2-) + hydrogenphosphate | cytosol | 3.1.3.66 | WAW_RS23310 | -
MI3PP: Myo-Inositol 3-Phosphatase | Water + 1D-myo-inositol 3-phosphate(2-) => myo-inositol + hydrogenphosphate | cytosol | 3.1.3.25 | WAW_RS08210 | -
MI4PP: Myo-Inositol 4-Phosphatase | Water + 1D-myo-inositol 4-phosphate(2-) => myo-inositol + hydrogenphosphate | cytosol | 3.1.3.25 | WAW_RS08210 | -
MINOHPPH: myo-Inositol-hexakisphosphate 6-phosphohydrolase | Water + myo-inositol hexakisphosphate(12-) <=> myo-inositol 1,3,4,5,6-pentakisphosphate(10-) + hydrogenphosphate | cytosol | - | WAW_RS22155 or WP_001132964.1 | -

Genes: WAW_RS23310, WP_000106823.1, WAW_RS17680, WP_000570549.1, WAW_RS08210, WAW_RS22155, WP_001132964.1, WP_000949113.1, WP_000818618.1, WP_000193383.1